A KEGG organism pathway
Organism: Corynebacterium striatum (Prokaryotes > Bacteria > Actinomycetota > Corynebacterium) (part 2 of 2)
Derived from the reference map by orthology, which does not show that the pathway is active here.

Further reactions
Pyruvate <=> Phosphoenolpyruvate. ATP + Pyruvate <=> ADP + Phosphoenolpyruvate (R00200, EC 2.7.1.40). Catalysed by pyruvate kinase: CBE89_05355, CBE89_11120.
Pyruvate <=> Acetyl-CoA. Pyruvate + CoA + NAD+ <=> Acetyl-CoA + CO2 + NADH + H+ (R00209, EC 1.2.1.104). Catalysed by pyruvate dehydrogenase E1 component: CBE89_04675; dihydrolipoyl dehydrogenase: CBE89_12460; pyruvate dehydrogenase E2 component (dihydrolipoyllysine-residue acetyltransferase): CBE89_04905.
Oxaloacetate <=> Phosphoenolpyruvate. GTP + Oxaloacetate <=> GDP + Phosphoenolpyruvate + CO2 (R00431, EC 4.1.1.32). Catalysed by phosphoenolpyruvate carboxykinase (GTP): CBE89_02165.
Oxaloacetate <=> Phosphoenolpyruvate. ITP + Oxaloacetate <=> IDP + Phosphoenolpyruvate + CO2 (R00726, EC 4.1.1.32). Catalysed by phosphoenolpyruvate carboxykinase (GTP): CBE89_02165.
L-Tyrosine <=> 3-(4-Hydroxyphenyl)pyruvate. L-Tyrosine + 2-Oxoglutarate <=> 3-(4-Hydroxyphenyl)pyruvate + L-Glutamate (R00734, EC 2.6.1.9). Catalysed by histidinol-phosphate aminotransferase: CBE89_00260, CBE89_05300, CBE89_10290.
Isopentenyl diphosphate + Geranyl diphosphate <=> 2-cis,6-trans-Farnesyl diphosphate. Geranyl diphosphate + Isopentenyl diphosphate <=> 2-cis,6-trans-Farnesyl diphosphate + Diphosphate (R08528, EC 2.5.1.68). Catalysed by short-chain Z-isoprenyl diphosphate synthase: CBE89_08970.
Dimethylallyl diphosphate <=> tRNA containing 6-isopentenyladenosine. Dimethylallyl diphosphate + tRNA adenine <=> Diphosphate + tRNA containing 6-isopentenyladenosine (R01122, EC 2.5.1.75). Catalysed by tRNA dimethylallyltransferase: CBE89_05965.
Dimethylallyl diphosphate <=> 1-Hydroxy-2-methyl-2-butenyl 4-diphosphate. Dimethylallyl diphosphate + 2 Oxidized ferredoxin + H2O <=> 1-Hydroxy-2-methyl-2-butenyl 4-diphosphate + 2 Reduced ferredoxin + 2 H+ (R08210, EC 1.17.7.4). Catalysed by 4-hydroxy-3-methylbut-2-en-1-yl diphosphate reductase: CBE89_08870.
2,3-Dihydroxybenzoate <=> Enterochelin. 6 ATP + 3 2,3-Dihydroxybenzoate + 3 L-Serine <=> Enterochelin + 6 AMP + 6 Diphosphate (R07644, EC 6.3.2.14). Catalysed by enterobactin synthetase component D / holo-[acyl-carrier protein] synthase: CBE89_05795.
(S)-2-Acetolactate <=> (R)-Acetoin. (S)-2-Acetolactate <=> (R)-Acetoin + CO2 (R02948, EC 4.1.1.5). Catalysed by acetolactate decarboxylase: CBE89_10690.
L-Valine <=> 3-Methyl-2-oxobutanoic acid. L-Valine + Pyruvate <=> 3-Methyl-2-oxobutanoic acid + L-Alanine (R01215, EC 2.6.1.66). Catalysed by alanine-synthesizing transaminase: CBE89_02275.
2-Oxoglutarate <=> Succinyl-CoA. 2-Oxoglutarate + CoA + NAD+ <=> Succinyl-CoA + CO2 + NADH + H+ (R08549, EC 1.2.1.105). Catalysed by dihydrolipoyl dehydrogenase: CBE89_12460; multifunctional 2-oxoglutarate metabolism enzyme: CBE89_08550.
L-Glutamate <=> L-Glutamyl 5-phosphate. ATP + L-Glutamate <=> ADP + L-Glutamyl 5-phosphate (R00239, EC 2.7.2.11). Catalysed by glutamate 5-kinase: CBE89_04050.
L-Glutamate <=> N-Acetyl-L-glutamate. Acetyl-CoA + L-Glutamate <=> CoA + N-Acetyl-L-glutamate (R00259, EC 2.3.1.1). Catalysed by glutamate N-acetyltransferase / amino-acid N-acetyltransferase: CBE89_06835; N-acetylglutamate synthase: CBE89_02570.
N-Acetyl-L-glutamate <=> N-Acetyl-L-glutamate 5-phosphate. ATP + N-Acetyl-L-glutamate <=> ADP + N-Acetyl-L-glutamate 5-phosphate (R02649, EC 2.7.2.8). Catalysed by acetylglutamate kinase: CBE89_06840.
Uroporphyrinogen I <=> Coproporphyrinogen I. Uroporphyrinogen I <=> Coproporphyrinogen I + 4 CO2 (R04972, EC 4.1.1.37). Catalysed by uroporphyrinogen decarboxylase: CBE89_12045.
Coproporphyrinogen III <=> Coproporphyrin III. Coproporphyrinogen III + 3 Oxygen <=> Coproporphyrin III + 3 Hydrogen peroxide (R04178, EC 1.3.3.15). Catalysed by protoporphyrinogen/coproporphyrinogen III oxidase: CBE89_12040.
Heme <=> Heme O. Heme + H2O + trans,trans-Farnesyl diphosphate <=> Heme O + Diphosphate (R07411, EC 2.5.1.141). Catalysed by heme o synthase: CBE89_07465.
Heme <=> Biliverdin. Heme + 6 Reduced ferredoxin + 3 Oxygen + 6 H+ <=> Biliverdin + Fe2+ + CO + 6 Oxidized ferredoxin + 3 H2O (R11579, EC 1.14.15.20). Catalysed by heme oxygenase (biliverdin-producing, ferredoxin): CBE89_00540.
3-Phospho-D-glycerate <=> 3-Phospho-D-glyceroyl phosphate. ATP + 3-Phospho-D-glycerate <=> ADP + 3-Phospho-D-glyceroyl phosphate (R01512, EC 2.7.2.3). Catalysed by phosphoglycerate kinase: CBE89_07505.
3-Phospho-D-glycerate <=> 3-Phosphonooxypyruvate. 3-Phospho-D-glycerate + NAD+ <=> 3-Phosphonooxypyruvate + NADH + H+ (R01513, EC 1.1.1.95). Catalysed by D-3-phosphoglycerate dehydrogenase / 2-oxoglutarate reductase: CBE89_07855.
L-Serine <=> Pyruvate. L-Serine <=> Pyruvate + Ammonia (R00220, EC 4.3.1.17, 4.3.1.19). Catalysed by L-serine dehydratase: CBE89_06105, CBE89_06565; threonine dehydratase: CBE89_05225.
L-Serine <=> O-Phospho-L-serine. O-Phospho-L-serine + H2O <=> L-Serine + Orthophosphate (R00582, EC 3.1.3.3). Catalysed by phosphoserine phosphatase: CBE89_03360.
O-Phospho-L-serine <=> 3-Phosphonooxypyruvate. O-Phospho-L-serine + 2-Oxoglutarate <=> 3-Phosphonooxypyruvate + L-Glutamate (R04173, EC 2.6.1.52). Catalysed by phosphoserine aminotransferase: CBE89_09610.
L-Cystathionine <=> L-Homocysteine. L-Cystathionine + H2O <=> L-Homocysteine + Ammonia + Pyruvate (R01286, EC 4.4.1.13). Catalysed by cysteine-S-conjugate beta-lyase: CBE89_04260.
2-(2'-Methylthio)ethylmalic acid <=> 3-(2'-Methylthio)ethylmalic acid (R08620, EC 4.2.1.170). Catalysed by 3-isopropylmalate/(R)-2-methylmalate dehydratase large subunit: CBE89_07735.
2-Oxo-5-methylthiopentanoic acid <=> Homomethionine. 2-Oxo-5-methylthiopentanoic acid + L-Amino acid <=> Homomethionine + 2-Oxo acid (R08622, EC 2.6.1.-). Catalysed by branched-chain amino acid aminotransferase: CBE89_04920.
L-Homocysteine <=> L-Methionine. 5-Methyltetrahydropteroyltri-L-glutamate + L-Homocysteine <=> Tetrahydropteroyltri-L-glutamate + L-Methionine (R04405, EC 2.1.1.14). Catalysed by 5-methyltetrahydropteroyltriglutamate--homocysteine methyltransferase: CBE89_00990, CBE89_05210.
L-Homocysteine <=> L-Methionine. S-Methyl-L-methionine + L-Homocysteine <=> 2 L-Methionine (R11063, EC 2.1.1.10). Catalysed by homocysteine S-methyltransferase: CBE89_10590.
D-Glycerate <=> 2-Phospho-D-glycerate. D-Glycerate + ATP <=> 2-Phospho-D-glycerate + ADP (R08572, EC 2.7.1.165). Catalysed by glycerate 2-kinase: CBE89_05380.
2-Phospho-D-glycerate <=> Phosphoenolpyruvate. 2-Phospho-D-glycerate <=> Phosphoenolpyruvate + H2O (R00658, EC 4.2.1.11). Catalysed by enolase 1/2/3: CBE89_09035.
2-Phospho-D-glycerate <=> 3-Phospho-D-glycerate (R01518, EC 5.4.2.11). Catalysed by 2,3-bisphosphoglycerate-dependent phosphoglycerate mutase: CBE89_12130.
Ammonia <=> L-Glutamine. L-Glutamine + H2O <=> L-Glutamate + Ammonia (R00256, EC 3.5.1.2, 6.3.5.5). Catalysed by glutaminase: CBE89_03530; carbamoyl-phosphate synthase large subunit: carB; carbamoyl-phosphate synthase small subunit: CBE89_07620.
L-Proline <=> (S)-1-Pyrroline-5-carboxylate. L-Proline + NAD+ <=> (S)-1-Pyrroline-5-carboxylate + NADH + H+ (R01248, EC 1.5.1.2). Catalysed by pyrroline-5-carboxylate reductase: CBE89_12100.
L-Proline <=> (S)-1-Pyrroline-5-carboxylate. L-Proline + NADP+ <=> (S)-1-Pyrroline-5-carboxylate + NADPH + H+ (R01251, EC 1.5.1.2). Catalysed by pyrroline-5-carboxylate reductase: CBE89_12100.
L-Proline <=> (S)-1-Pyrroline-5-carboxylate. L-Proline + Quinone <=> (S)-1-Pyrroline-5-carboxylate + Hydroquinone (R01253, EC 1.5.5.2). Catalysed by RHH-type transcriptional regulator, proline utilization regulon repressor / proline dehydrogenase / delta 1-pyrroline-5-carboxylate dehydrogenase: CBE89_02335.
ATP + Glycerol <=> ADP + sn-Glycerol 3-phosphate (R00847, EC 2.7.1.30). Catalysed by glycerol kinase: CBE89_02050.
Links sn-Glycerol 3-phosphate and Glycerol. sn-Glycerol 3-phosphate + H2O <=> Glycerol + Orthophosphate (R00841, EC 3.1.3.21). Catalysed by glycerol-1-phosphatase: CBE89_06900.
Phosphatidate <=> CDP-diacylglycerol. CTP + Phosphatidate <=> Diphosphate + CDP-diacylglycerol (R01799, EC 2.7.7.41). Catalysed by phosphatidate cytidylyltransferase: CBE89_05640.
Phosphatidate <=> 1-Acyl-sn-glycerol 3-phosphate. Phosphatidate + CoA <=> 1-Acyl-sn-glycerol 3-phosphate + Acyl-CoA (R02241, EC 2.3.1.51). Catalysed by 1-acyl-sn-glycerol-3-phosphate acyltransferase: CBE89_04995.
Links Triacylglycerol and 1,2-Diacyl-sn-glycerol. Triacylglycerol + CoA <=> 1,2-Diacyl-sn-glycerol + Acyl-CoA (R02251, EC 2.3.1.20). Catalysed by diacylglycerol O-acyltransferase / trehalose O-mycolyltransferase / mycolyltransferase Ag85: CBE89_02100.
Links 1,2-Diacyl-sn-glycerol and Sulfoquinovosyldiacylglycerol. UDP-6-sulfoquinovose + 1,2-Diacyl-sn-glycerol <=> Sulfoquinovosyldiacylglycerol + UDP (R06867). Catalysed by sulfoquinovosyltransferase: CBE89_09215.
ADP <=> ATP. ATP + NDP <=> ADP + Nucleoside triphosphate (R00331, EC 2.7.4.6). Catalysed by nucleoside-diphosphate kinase: CBE89_03990.
L-Glutamate 5-semialdehyde <=> L-Glutamyl 5-phosphate. L-Glutamate 5-semialdehyde + Orthophosphate + NADP+ <=> L-Glutamyl 5-phosphate + NADPH + H+ (R03313, EC 1.2.1.41). Catalysed by glutamate-5-semialdehyde dehydrogenase: CBE89_04080.
N-Acetyl-L-glutamate 5-semialdehyde <=> N-Acetyl-L-glutamate 5-phosphate. N-Acetyl-L-glutamate 5-semialdehyde + Orthophosphate + NADP+ <=> N-Acetyl-L-glutamate 5-phosphate + NADPH + H+ (R03443, EC 1.2.1.38). Catalysed by N-acetyl-gamma-glutamyl-phosphate reductase: CBE89_06830.
S-Adenosylmethioninamine + Putrescine <=> Spermidine. S-Adenosylmethioninamine + Putrescine <=> 5'-Methylthioadenosine + Spermidine (R01920, EC 2.5.1.16). Catalysed by spermidine synthase: CBE89_00225.
sn-Glycerol 3-phosphate <=> Glycerone phosphate. sn-Glycerol 3-phosphate + NAD+ <=> Glycerone phosphate + NADH + H+ (R00842, EC 1.1.1.94). Catalysed by glycerol-3-phosphate dehydrogenase (NAD(P)+): CBE89_07715.
sn-Glycerol 3-phosphate <=> Glycerone phosphate. sn-Glycerol 3-phosphate + NADP+ <=> Glycerone phosphate + NADPH + H+ (R00844, EC 1.1.1.94). Catalysed by glycerol-3-phosphate dehydrogenase (NAD(P)+): CBE89_07715.
sn-Glycerol 3-phosphate <=> Glycerone phosphate. sn-Glycerol 3-phosphate + FAD <=> Glycerone phosphate + FADH2 (R00848, EC 1.1.5.3). Catalysed by glycerol-3-phosphate dehydrogenase: CBE89_02040.
D-Ribulose 5-phosphate <=> D-Xylulose 5-phosphate (R01529, EC 5.1.3.1). Catalysed by ribulose-phosphate 3-epimerase: CBE89_07560.
2-Polyprenyl-6-methoxy-1,4-benzoquinone <=> 2-Polyprenyl-3-methyl-6-methoxy-1,4-benzoquinone. 2-Polyprenyl-6-methoxy-1,4-benzoquinone + S-Adenosyl-L-methionine <=> 2-Polyprenyl-3-methyl-6-methoxy-1,4-benzoquinone + S-Adenosyl-L-homocysteine (R08774). Catalysed by demethylmenaquinone methyltransferase / 2-methoxy-6-polyprenyl-1,4-benzoquinol methylase: CBE89_11850.
D-Fructose 6-phosphate <=> D-Fructose 1,6-bisphosphate. ATP + D-Fructose 6-phosphate <=> ADP + D-Fructose 1,6-bisphosphate (R00756, EC 2.7.1.11). Catalysed by ATP-dependent phosphofructokinase / diphosphate-dependent phosphofructokinase: CBE89_07955.
D-Fructose 1,6-bisphosphate <=> Glycerone phosphate + D-Glyceraldehyde 3-phosphate (R01068, EC 4.1.2.13). Catalysed by fructose-bisphosphate aldolase, class II: CBE89_02465.
D-Glyceraldehyde 3-phosphate <=> Glycerone phosphate (R01015, EC 5.3.1.1). Catalysed by triosephosphate isomerase (TIM): CBE89_07500.
D-Glyceraldehyde 3-phosphate <=> 3-Phospho-D-glyceroyl phosphate. D-Glyceraldehyde 3-phosphate + Orthophosphate + NAD+ <=> 3-Phospho-D-glyceroyl phosphate + NADH + H+ (R01061, EC 1.2.1.12). Catalysed by glyceraldehyde 3-phosphate dehydrogenase (phosphorylating): CBE89_07510, CBE89_09150.
D-Glyceraldehyde 3-phosphate + D-Fructose 6-phosphate <=> D-Erythrose 4-phosphate + D-Xylulose 5-phosphate. D-Fructose 6-phosphate + D-Glyceraldehyde 3-phosphate <=> D-Erythrose 4-phosphate + D-Xylulose 5-phosphate (R01067, EC 2.2.1.1). Catalysed by transketolase: CBE89_07470.
D-Glyceraldehyde 3-phosphate + Sedoheptulose 7-phosphate <=> D-Xylulose 5-phosphate + D-Ribose 5-phosphate. Sedoheptulose 7-phosphate + D-Glyceraldehyde 3-phosphate <=> D-Ribose 5-phosphate + D-Xylulose 5-phosphate (R01641, EC 2.2.1.1). Catalysed by transketolase: CBE89_07470.
D-Ribose 5-phosphate <=> 5-Phospho-alpha-D-ribose 1-diphosphate. ATP + D-Ribose 5-phosphate <=> AMP + 5-Phospho-alpha-D-ribose 1-diphosphate (R01049, EC 2.7.6.1). Catalysed by ribose-phosphate pyrophosphokinase: CBE89_09090.
D-Ribose 5-phosphate <=> D-Ribulose 5-phosphate (R01056, EC 5.3.1.6). Catalysed by ribose 5-phosphate isomerase B: CBE89_03850.
D-Glyceraldehyde 3-phosphate + Sedoheptulose 7-phosphate <=> D-Erythrose 4-phosphate + D-Fructose 6-phosphate. Sedoheptulose 7-phosphate + D-Glyceraldehyde 3-phosphate <=> D-Erythrose 4-phosphate + D-Fructose 6-phosphate (R08575, EC 2.2.1.2). Catalysed by transaldolase: CBE89_07475.
D-Fructose 6-phosphate <=> D-Fructose 1,6-bisphosphate. D-Fructose 1,6-bisphosphate + H2O <=> D-Fructose 6-phosphate + Orthophosphate (R00762, EC 3.1.3.11). Catalysed by fructose-1,6-bisphosphatase II: CBE89_08895.
D-Fructose 6-phosphate <=> D-Fructose 1,6-bisphosphate. Diphosphate + D-Fructose 6-phosphate <=> Orthophosphate + D-Fructose 1,6-bisphosphate (R00764, EC 2.7.1.90). Catalysed by ATP-dependent phosphofructokinase / diphosphate-dependent phosphofructokinase: CBE89_07955.
2-Oxoadipate <=> Glutaryl-CoA. 2-Oxoadipate + CoA + NAD+ <=> Glutaryl-CoA + CO2 + NADH + H+ (R01933, EC 1.2.1.-). Catalysed by dihydrolipoyl dehydrogenase: CBE89_12460.
Glutaryl-CoA <=> Crotonoyl-CoA. Glutaryl-CoA + Electron-transferring flavoprotein <=> Crotonoyl-CoA + Reduced electron-transferring flavoprotein + CO2 (R02488, EC 1.3.8.6). Catalysed by glutaryl-CoA dehydrogenase: CBE89_10610.
Indole <=> L-Tryptophan. L-Serine + Indole <=> L-Tryptophan + H2O (R00674, EC 4.2.1.20). Catalysed by tryptophan synthase alpha chain: CBE89_01260; tryptophan synthase beta chain: CBE89_01265.
L-Arginine <=> L-Citrulline. L-Arginine + H2O <=> L-Citrulline + Ammonia (R00552, EC 3.5.3.6). Catalysed by arginine deiminase: CBE89_10460.
Propanoyl-CoA <=> (S)-Methylmalonyl-CoA. ATP + Propanoyl-CoA + HCO3- <=> ADP + Orthophosphate + (S)-Methylmalonyl-CoA (R01859, EC 6.4.1.3). Catalysed by acetyl-CoA/propionyl-CoA/long-chain acyl-CoA carboxylase, biotin carboxylase, biotin carboxyl carrier protein: CBE89_10560, CBE89_10805; propionyl-CoA/long-chain acyl-CoA carboxylase carboxyl transferase subunit: CBE89_10760, CBE89_10765; acyl-CoA carboxylase epsilon subunit: CBE89_10770.
Prephenate <=> 3-(4-Hydroxyphenyl)pyruvate. Prephenate + NAD+ <=> 3-(4-Hydroxyphenyl)pyruvate + CO2 + NADH + H+ (R01728, EC 1.3.1.12). Catalysed by prephenate dehydrogenase: CBE89_13050.
Isocitrate <=> Oxalosuccinate. Isocitrate + NADP+ <=> Oxalosuccinate + NADPH + H+ (R01899, EC 1.1.1.42). Catalysed by isocitrate dehydrogenase: CBE89_10980.
Oxalosuccinate <=> 2-Oxoglutarate. Oxalosuccinate <=> 2-Oxoglutarate + CO2 (R00268, EC 1.1.1.42). Catalysed by isocitrate dehydrogenase: CBE89_10980.
(S)-Malate <=> Oxaloacetate. (S)-Malate + Quinone <=> Oxaloacetate + Hydroquinone (R00361, EC 1.1.5.4). Catalysed by malate dehydrogenase (quinone): CBE89_05705.
(S)-Malate <=> Fumarate. (S)-Malate <=> Fumarate + H2O (R01082, EC 4.2.1.2). Catalysed by fumarate hydratase, class II: aspA (CBE89_08900).
D-Glucose 1-phosphate <=> alpha-D-Glucose 6-phosphate (R00959, EC 5.4.2.2). Catalysed by phosphoglucomutase: CBE89_03285.
alpha-D-Glucose 6-phosphate <=> beta-D-Glucose 6-phosphate (R02739, EC 5.3.1.9). Catalysed by glucose-6-phosphate isomerase: CBE89_09520.
beta-D-Glucose 6-phosphate <=> D-Glucono-1,5-lactone 6-phosphate. beta-D-Glucose 6-phosphate + NADP+ <=> D-Glucono-1,5-lactone 6-phosphate + NADPH + H+ (R02736, EC 1.1.1.363, 1.1.1.49). Catalysed by glucose-6-phosphate 1-dehydrogenase: CBE89_07480.
D-Glucono-1,5-lactone 6-phosphate <=> 6-Phospho-D-gluconate. D-Glucono-1,5-lactone 6-phosphate + H2O <=> 6-Phospho-D-gluconate (R02035, EC 3.1.1.31). Catalysed by 6-phosphogluconolactonase: CBE89_07490.
6-Phospho-D-gluconate <=> D-Ribulose 5-phosphate. 6-Phospho-D-gluconate + NADP+ <=> D-Ribulose 5-phosphate + CO2 + NADPH + H+ (R01528, EC 1.1.1.44). Catalysed by 6-phosphogluconate dehydrogenase: CBE89_07075.
6-Phospho-D-gluconate <=> D-Ribulose 5-phosphate. 6-Phospho-D-gluconate + NAD+ <=> D-Ribulose 5-phosphate + CO2 + NADH + H+ (R10221, EC 1.1.1.343). Catalysed by 6-phosphogluconate dehydrogenase: CBE89_07075.
beta-D-Glucose 6-phosphate <=> D-Glucono-1,5-lactone 6-phosphate. beta-D-Glucose 6-phosphate + NAD+ <=> D-Glucono-1,5-lactone 6-phosphate + NADH + H+ (R10907, EC 1.1.1.363). Catalysed by glucose-6-phosphate 1-dehydrogenase: CBE89_07480.
alpha-D-Glucose 6-phosphate <=> beta-D-Fructose 6-phosphate (R02740, EC 5.3.1.9). Catalysed by glucose-6-phosphate isomerase: CBE89_09520.
alpha-D-Glucose 6-phosphate <=> D-Fructose 6-phosphate (R13199, EC 5.3.1.9). Catalysed by glucose-6-phosphate isomerase: CBE89_09520.
D-Glucose 1-phosphate <=> D-Glucose 6-phosphate (R08639, EC 5.4.2.2). Catalysed by phosphoglucomutase: CBE89_03285.
D-Glucose 6-phosphate <=> D-Glucose. ATP + D-Glucose <=> ADP + D-Glucose 6-phosphate (R00299, EC 2.7.1.2). Catalysed by glucokinase: CBE89_04990.
D-Gluconic acid <=> 6-Phospho-D-gluconate. ATP + D-Gluconic acid <=> ADP + 6-Phospho-D-gluconate (R01737, EC 2.7.1.12). Catalysed by gluconokinase: CBE89_10505.
D-Glucose 6-phosphate <=> D-Fructose 6-phosphate (R00771, EC 5.3.1.9). Catalysed by glucose-6-phosphate isomerase: CBE89_09520.
1D-myo-Inositol 3-phosphate <=> myo-Inositol. 1D-myo-Inositol 3-phosphate + H2O <=> myo-Inositol + Orthophosphate (R01187, EC 3.1.3.25). Catalysed by myo-inositol-1(or 4)-monophosphatase: CBE89_05325, CBE89_06310.
Starch <=> D-Glucose 1-phosphate. Starch + Orthophosphate <=> Amylose + D-Glucose 1-phosphate (R02111, EC 2.4.1.1). Catalysed by glycogen phosphorylase: CBE89_05365; 4-alpha-glucanotransferase: CBE89_04290.
Starch <=> Maltose + Dextrin. Starch <=> Dextrin + Maltose (R02112, EC 3.2.1.1, 3.2.1.133). Catalysed by cyclomaltodextrinase / maltogenic alpha-amylase / neopullulanase: CBE89_09810; maltose alpha-D-glucosyltransferase / alpha-amylase: CBE89_10740.
Maltodextrin <=> Maltose. Maltodextrin + H2O <=> Maltose (R11262, EC 3.2.1.1, 3.2.1.133). Catalysed by cyclomaltodextrinase / maltogenic alpha-amylase / neopullulanase: CBE89_09810; maltose alpha-D-glucosyltransferase / alpha-amylase: CBE89_10740.
L-Homoserine <=> O-Succinyl-L-homoserine. Succinyl-CoA + L-Homoserine <=> CoA + O-Succinyl-L-homoserine (R01777, EC 2.3.1.46). Catalysed by homoserine O-acetyltransferase/O-succinyltransferase: CBE89_11100.
Succinate <=> Succinyl-CoA. ATP + Succinate + CoA <=> ADP + Orthophosphate + Succinyl-CoA (R00405, EC 6.2.1.5). Catalysed by succinyl-CoA synthetase alpha subunit: CBE89_01050; succinyl-CoA synthetase beta subunit: CBE89_01055.
Succinate <=> Fumarate. Quinone + Succinate <=> Hydroquinone + Fumarate (R02164, EC 1.3.5.1). Catalysed by succinate dehydrogenase flavoprotein subunit: sdhA (CBE89_12445); succinate dehydrogenase iron-sulfur subunit: CBE89_12440; succinate dehydrogenase cytochrome b subunit: CBE89_12450.
Succinate <=> Succinyl-CoA. Succinyl-CoA + Acetate <=> Acetyl-CoA + Succinate (R10343, EC 2.8.3.18). Catalysed by succinyl-CoA:acetate CoA-transferase: CBE89_03170.
L-Threonine <=> Glycine. L-Threonine <=> Glycine + Acetaldehyde (R00751, EC 4.1.2.48). Catalysed by threonine aldolase: CBE89_11260.
L-Threonine <=> 2-Oxobutanoate. L-Threonine <=> 2-Oxobutanoate + Ammonia (R00996, EC 4.3.1.19). Catalysed by threonine dehydratase: CBE89_05225.
Penicillin <=> Penicilloic acid. Penicillin + H2O <=> Penicilloic acid (R06363, EC 3.5.2.6). Catalysed by beta-lactamase class A: CBE89_09855.
Fe-coproporphyrin III <=> Coproporphyrin III. Fe-coproporphyrin III + 2 H+ <=> Coproporphyrin III + Fe2+ (R11329, EC 4.99.1.9). Catalysed by protoporphyrin/coproporphyrin ferrochelatase: CBE89_07335.
Aminofructose 6-phosphate <=> Iminoerythrose 4-phosphate. Aminofructose 6-phosphate + D-Ribose 5-phosphate <=> Iminoerythrose 4-phosphate + Sedoheptulose 7-phosphate (R06590, EC 2.2.1.1). Catalysed by transketolase: CBE89_07470.
AMP <=> ADP. ATP + AMP <=> 2 ADP (R00127, EC 2.7.4.3). Catalysed by adenylate kinase: CBE89_11520.
IMP <=> 1-(5'-Phosphoribosyl)-5-formamido-4-imidazolecarboxamide. IMP + H2O <=> 1-(5'-Phosphoribosyl)-5-formamido-4-imidazolecarboxamide (R01127, EC 3.5.4.10). Catalysed by phosphoribosylaminoimidazolecarboxamide formyltransferase / IMP cyclohydrolase: CBE89_09465.
IMP <=> Xanthosine 5'-phosphate. IMP + NAD+ + H2O <=> Xanthosine 5'-phosphate + NADH + H+ (R01130, EC 1.1.1.205). Catalysed by IMP dehydrogenase: CBE89_11305, CBE89_11310.
Xanthosine 5'-phosphate <=> Xanthine. Xanthosine 5'-phosphate + Diphosphate <=> Xanthine + 5-Phospho-alpha-D-ribose 1-diphosphate (R02142, EC 2.4.2.8). Catalysed by hypoxanthine phosphoribosyltransferase: CBE89_02720.
Xanthosine 5'-phosphate <=> Xanthosine. Xanthosine 5'-phosphate + H2O <=> Xanthosine + Orthophosphate (R02719, EC 3.1.3.5). Catalysed by 5'-nucleotidase: CBE89_06525; 5'-nucleotidase: CBE89_04660.
Xanthosine <=> Xanthine. Xanthosine + H2O <=> Xanthine + D-Ribose (R02143, EC 3.2.2.1). Catalysed by purine nucleosidase: CBE89_07390.
L-Asparagine <=> L-Aspartate. L-Asparagine + H2O <=> L-Aspartate + Ammonia (R00485, EC 3.5.1.1). Catalysed by L-asparaginase: CBE89_05165.
Sulfate <=> Adenylyl sulfate. ATP + Sulfate <=> Diphosphate + Adenylyl sulfate (R00529, EC 2.7.7.4). Catalysed by sulfate adenylyltransferase subunit 1: CBE89_02320; sulfate adenylyltransferase subunit 2: CBE89_02315.
L-Asparagine <=> L-Aspartate. ATP + L-Aspartate + L-Glutamine + H2O <=> AMP + Diphosphate + L-Asparagine + L-Glutamate (R00578, EC 6.3.5.4). Catalysed by asparagine synthase (glutamine-hydrolysing): CBE89_04940.
(S)-Lactate <=> Pyruvate. (S)-Lactate + NAD+ <=> Pyruvate + NADH + H+ (R00703, EC 1.1.1.27). Catalysed by L-lactate dehydrogenase: CBE89_01975.
Ethanol <=> Acetaldehyde. Ethanol + NADP+ <=> Acetaldehyde + NADPH + H+ (R00746, EC 1.1.1.2). Catalysed by alcohol dehydrogenase (NADP+): CBE89_07940.
5-Phosphoribosylamine <=> 5-Phospho-alpha-D-ribose 1-diphosphate. 5-Phosphoribosylamine + Diphosphate + L-Glutamate <=> L-Glutamine + 5-Phospho-alpha-D-ribose 1-diphosphate + H2O (R01072, EC 2.4.2.14). Catalysed by amidophosphoribosyltransferase: CBE89_03095.
L-Leucine <=> 4-Methyl-2-oxopentanoate. L-Leucine + 2-Oxoglutarate <=> 4-Methyl-2-oxopentanoate + L-Glutamate (R01090, EC 2.6.1.42). Catalysed by branched-chain amino acid aminotransferase: CBE89_04920.
Butanoyl-CoA <=> Crotonoyl-CoA. Butanoyl-CoA + FAD <=> FADH2 + Crotonoyl-CoA (R01175, EC 1.3.3.6). Catalysed by acyl-CoA oxidase: CBE89_03065.
alpha-D-Glucose <=> beta-D-Glucose (R01602, EC 5.1.3.3). Catalysed by aldose 1-epimerase: CBE89_10665.
beta-D-Glucose <=> beta-D-Glucose 6-phosphate. ATP + beta-D-Glucose <=> ADP + beta-D-Glucose 6-phosphate (R01600, EC 2.7.1.2). Catalysed by glucokinase: CBE89_04990.
beta-D-Glucose <=> beta-D-Glucose 6-phosphate. Polyphosphate + beta-D-Glucose <=> Polyphosphate + beta-D-Glucose 6-phosphate (R02187, EC 2.7.1.63). Catalysed by polyphosphate glucokinase: CBE89_06305.
Apo-[acyl-carrier protein] <=> Acyl-carrier protein. CoA + Apo-[acyl-carrier protein] <=> Adenosine 3',5'-bisphosphate + Acyl-carrier protein (R01625, EC 2.7.8.7). Catalysed by holo-[acyl-carrier protein] synthase: CBE89_03505; enterobactin synthetase component D / holo-[acyl-carrier protein] synthase: CBE89_05795.
alpha-D-Glucose <=> alpha-D-Glucose 6-phosphate. ATP + alpha-D-Glucose <=> ADP + alpha-D-Glucose 6-phosphate (R01786, EC 2.7.1.2). Catalysed by glucokinase: CBE89_04990.
alpha-D-Glucose <=> alpha-D-Glucose 6-phosphate. Polyphosphate + alpha-D-Glucose <=> Polyphosphate + alpha-D-Glucose 6-phosphate (R02189, EC 2.7.1.63). Catalysed by polyphosphate glucokinase: CBE89_06305.
N-Acetylornithine <=> N-Acetyl-L-glutamate 5-semialdehyde. N-Acetylornithine + 2-Oxoglutarate <=> N-Acetyl-L-glutamate 5-semialdehyde + L-Glutamate (R02283, EC 2.6.1.11). Catalysed by acetylornithine/N-succinyldiaminopimelate aminotransferase: argD (CBE89_06845).
(S)-3-Hydroxybutanoyl-CoA <=> Crotonoyl-CoA. (S)-3-Hydroxybutanoyl-CoA <=> Crotonoyl-CoA + H2O (R03026, EC 4.2.1.150). Catalysed by short-chain-enoyl-CoA hydratase: CBE89_01600.
5-Phosphoribosylamine <=> 5'-Phosphoribosylglycinamide. ATP + 5-Phosphoribosylamine + Glycine <=> ADP + Orthophosphate + 5'-Phosphoribosylglycinamide (R04144, EC 6.3.4.13). Catalysed by phosphoribosylamine---glycine ligase: CBE89_03025.
5'-Phosphoribosylglycinamide <=> 5'-Phosphoribosyl-N-formylglycinamide. 10-Formyltetrahydrofolate + 5'-Phosphoribosylglycinamide <=> Tetrahydrofolate + 5'-Phosphoribosyl-N-formylglycinamide (R04325, EC 2.1.2.2). Catalysed by phosphoribosylglycinamide formyltransferase 1: CBE89_09470.
5'-Phosphoribosyl-N-formylglycinamide <=> 2-(Formamido)-N1-(5'-phosphoribosyl)acetamidine. ATP + 5'-Phosphoribosyl-N-formylglycinamide + L-Glutamine + H2O <=> ADP + Orthophosphate + 2-(Formamido)-N1-(5'-phosphoribosyl)acetamidine + L-Glutamate (R04463, EC 6.3.5.3). Catalysed by phosphoribosylformylglycinamidine synthase: CBE89_03050.
2-(Formamido)-N1-(5'-phosphoribosyl)acetamidine <=> Aminoimidazole ribotide. ATP + 2-(Formamido)-N1-(5'-phosphoribosyl)acetamidine <=> ADP + Orthophosphate + Aminoimidazole ribotide (R04208, EC 6.3.3.1). Catalysed by phosphoribosylformylglycinamidine cyclo-ligase: CBE89_03100.
Aminoimidazole ribotide <=> 5-Carboxyamino-1-(5-phospho-D-ribosyl)imidazole. ATP + Aminoimidazole ribotide + HCO3- <=> ADP + Orthophosphate + 5-Carboxyamino-1-(5-phospho-D-ribosyl)imidazole (R07404, EC 6.3.4.18). Catalysed by 5-(carboxyamino)imidazole ribonucleotide synthase: CBE89_10685.
5-Carboxyamino-1-(5-phospho-D-ribosyl)imidazole <=> 1-(5-Phospho-D-ribosyl)-5-amino-4-imidazolecarboxylate (R07405, EC 5.4.99.18). Catalysed by 5-(carboxyamino)imidazole ribonucleotide mutase: CBE89_10680.
1-(5-Phospho-D-ribosyl)-5-amino-4-imidazolecarboxylate <=> 1-(5'-Phosphoribosyl)-5-amino-4-(N-succinocarboxamide)-imidazole. ATP + 1-(5-Phospho-D-ribosyl)-5-amino-4-imidazolecarboxylate + L-Aspartate <=> ADP + Orthophosphate + 1-(5'-Phosphoribosyl)-5-amino-4-(N-succinocarboxamide)-imidazole (R04591, EC 6.3.2.6). Catalysed by phosphoribosylaminoimidazole-succinocarboxamide synthase: CBE89_03035.
1-(5'-Phosphoribosyl)-5-amino-4-(N-succinocarboxamide)-imidazole <=> 1-(5'-Phosphoribosyl)-5-amino-4-imidazolecarboxamide. 1-(5'-Phosphoribosyl)-5-amino-4-(N-succinocarboxamide)-imidazole <=> Fumarate + 1-(5'-Phosphoribosyl)-5-amino-4-imidazolecarboxamide (R04559, EC 4.3.2.2). Catalysed by adenylosuccinate lyase: CBE89_03030.
1-(5'-Phosphoribosyl)-5-amino-4-imidazolecarboxamide <=> 1-(5'-Phosphoribosyl)-5-formamido-4-imidazolecarboxamide. 10-Formyltetrahydrofolate + 1-(5'-Phosphoribosyl)-5-amino-4-imidazolecarboxamide <=> Tetrahydrofolate + 1-(5'-Phosphoribosyl)-5-formamido-4-imidazolecarboxamide (R04560, EC 2.1.2.3). Catalysed by phosphoribosylaminoimidazolecarboxamide formyltransferase / IMP cyclohydrolase: CBE89_09465.
5'-Phosphoribosylglycinamide <=> 5'-Phosphoribosyl-N-formylglycinamide. Formate + ATP + 5'-Phosphoribosylglycinamide <=> ADP + Orthophosphate + 5'-Phosphoribosyl-N-formylglycinamide (R06974, EC 6.3.1.21). Catalysed by phosphoribosylglycinamide formyltransferase 2: CBE89_02490.
2-Octaprenyl-6-methoxy-1,4-benzoquinone <=> 2-Octaprenyl-3-methyl-6-methoxy-1,4-benzoquinone. 2-Octaprenyl-6-methoxy-1,4-benzoquinone + S-Adenosyl-L-methionine <=> 2-Octaprenyl-3-methyl-6-methoxy-1,4-benzoquinone + S-Adenosyl-L-homocysteine (R04990). Catalysed by demethylmenaquinone methyltransferase / 2-methoxy-6-polyprenyl-1,4-benzoquinol methylase: CBE89_11850.
Very-long-chain acyl-CoA <=> Very-long-chain alpha-carboxyacyl-CoA. ATP + Very-long-chain acyl-CoA + HCO3- <=> ADP + Orthophosphate + Very-long-chain alpha-carboxyacyl-CoA (R13256, EC 6.4.1.-). Catalysed by acetyl-CoA/propionyl-CoA/long-chain acyl-CoA carboxylase, biotin carboxylase, biotin carboxyl carrier protein: CBE89_10560, CBE89_10805; long-chain acyl-CoA carboxylase carboxyl transferase subunit: CBE89_02130; propionyl-CoA/long-chain acyl-CoA carboxylase carboxyl transferase subunit: CBE89_10760, CBE89_10765; acyl-CoA carboxylase epsilon subunit: CBE89_10770.
Meromycolic acid <=> Meromycoloyl-[acp Pks13]. ATP + Meromycolic acid + Acyl-carrier protein <=> AMP + Diphosphate + Meromycoloyl-[acp Pks13] (R13274, EC 6.2.1.-). Catalysed by fatty acyl-AMP ligase FadD32: CBE89_02120.
Trehalose mycolic-beta-ketoester <=> Trehalose monomycolate. Trehalose monomycolate + NADP+ <=> Trehalose mycolic-beta-ketoester + NADPH + H+ (R13276). Catalysed by mycolic acid reductase: CBE89_03575.
Trehalose monomycolate <=> Trehalose dimycolate + alpha,alpha-Trehalose. 2 Trehalose monomycolate <=> alpha,alpha-Trehalose + Trehalose dimycolate (R13277, EC 2.3.1.122). Catalysed by diacylglycerol O-acyltransferase / trehalose O-mycolyltransferase / mycolyltransferase Ag85: CBE89_02100.
Links Sinigrin and Sinigrin-6-phosphate. Sinigrin + Protein N(pi)-phospho-L-histidine <=> Sinigrin-6-phosphate + Protein histidine (R13791, EC 2.7.1.-). Catalysed by beta-glucoside PTS system EIICBA component: CBE89_02505.
UDP-glucose <=> D-Glucose 1-phosphate. UTP + D-Glucose 1-phosphate <=> Diphosphate + UDP-glucose (R00289, EC 2.7.7.9). Catalysed by UTP--glucose-1-phosphate uridylyltransferase: CBE89_09350.
D-Fructose <=> D-Fructose 6-phosphate. ATP + D-Fructose <=> ADP + D-Fructose 6-phosphate (R00760, EC 2.7.1.4). Catalysed by fructokinase: CBE89_11615.
Sucrose <=> D-Fructose. Sucrose + H2O <=> D-Fructose + D-Glucose (R00801, EC 3.2.1.26). Catalysed by beta-fructofuranosidase: CBE89_08595, CBE89_11610.
UDP-glucose <=> alpha,alpha'-Trehalose 6-phosphate. UDP-glucose + alpha-D-Glucose 6-phosphate <=> UDP + alpha,alpha'-Trehalose 6-phosphate (R02737, EC 2.4.1.15). Catalysed by trehalose 6-phosphate synthase: CBE89_02905.
alpha,alpha'-Trehalose 6-phosphate <=> alpha,alpha-Trehalose. alpha,alpha'-Trehalose 6-phosphate + H2O <=> alpha,alpha-Trehalose + Orthophosphate (R02778, EC 3.1.3.12). Catalysed by trehalose 6-phosphate phosphatase: CBE89_02895.
Links UDP-glucose and UDP-6-sulfoquinovose. UDP-glucose + Sulfite <=> UDP-6-sulfoquinovose + H2O (R05775, EC 3.13.1.1). Catalysed by UDP-sulfoquinovose synthase: CBE89_09210.
Prephytoene diphosphate <=> all-trans-Phytoene + Diphosphate (R07270, EC 2.5.1.32). Catalysed by 15-cis-phytoene synthase: CBE89_03555.
Enzyme N6-(dihydrolipoyl)lysine + NAD+ <=> Enzyme N6-(lipoyl)lysine + NADH + H+ (R07618, EC 1.8.1.4). Catalysed by dihydrolipoyl dehydrogenase: CBE89_12460.

Other genes on the map
CBE89_02125: polyketide synthase [K12437]

Name of this pathway: Biosynthesis of secondary metabolites - Corynebacterium striatum
KEGG pathway cstr01110

Modules complete in this genome
Valine/isoleucine biosynthesis, pyruvate => valine / 2-oxobutanoate => isoleucine (M00019)
Cysteine biosynthesis, serine => cysteine (M00021)
Tryptophan biosynthesis, chorismate => tryptophan (M00023)
C10-C20 isoprenoid biosynthesis, bacteria (M00364)
C10-C20 isoprenoid biosynthesis, archaea (M00365)
Histidine biosynthesis, PRPP => histidine (M00026)
Threonine biosynthesis, aspartate => homoserine => threonine (M00018)
C5 isoprenoid biosynthesis, non-mevalonate pathway (M00096)
Leucine biosynthesis, 2-oxoisovalerate => 2-oxoisocaproate (M00432)
dTDP-L-Rha biosynthesis, Glc-1P => dTDP-L-Rha (M00793)
